Lactobacillus reuteri strain 1366 (Tjmoutinho/Lactobacillus): Glutathione metabolism
Organism: Limosilactobacillus reuteri
4 reactions and 5 genes.
The model file names no subsystems; reactions are grouped by the subsystem or pathway that their identifiers have in BiGG, VMH, KEGG or MetaCyc, so a group may be only a fragment of its pathway.

- H2O + Cys-Gly <-> Glycine + L-Cysteine in the cytosol. L-cysteinylglycine dipeptidase (EC 3.4.11.1, 3.4.11.2, 3.4.11.23), encoded by 1598_._291_._peg_._1556 or 1598_._291_._peg_._934.
- ATP + L-Glutamate + L-Cysteine -> ADP + Phosphate + H+ + gamma-Glutamylcysteine in the cytosol. L-Glutamate:L-cysteine gamma-ligase (ADP-forming) (EC 6.3.2.2), encoded by 1598_._291_._peg_._1567 or 1598_._291_._peg_._669.
- 2 GSH + H2S2O3 <-> H+ + Sulfite + Oxidized glutathione + H2S in the cytosol. Thiosulfate:thiol sulfurtransferase (EC 2.8.1.3), encoded by 1598_._291_._peg_._275.
- NADPH + H+ + Oxidized glutathione -> NADP + 2 GSH in the cytosol. glutathione:NADP+ oxidoreductase (EC 1.6.4.2, 1.8.1.7), no gene assigned.